One subsystem of iTri101 (Robaina/cgem_galapagos), a genome-scale metabolic model of an organism or community that the file does not name: 3 reactions and 6 genes.

reaction | equation | compartment | EC | gene rule | PMID
S-hydroxymethylglutathione dehydrogenase | NAD+ + S-hydroxymethylglutathione ⇌ NADH + S-formylglutathione | cytosol | 1.1.1.284, 1.1.1.1 | Tery_2840 | -
Alcohol dehydrogenase | NAD+ + butanol → NADH + H+ + butanal | cytosol | 1.1.1.- | (Tery_2910) and (Tery_2840) and (Tery_2449) and (Tery_1832) and (Tery_0562) and (Tery_0561) | -
Alcohol dehydrogenase | NADP+ + butanol → NADPH + H+ + butanal | cytosol | 1.1.1.- | (Tery_2910) and (Tery_2840) and (Tery_2449) and (Tery_1832) and (Tery_0562) and (Tery_0561) | -

Subsystem: Small Molecule Metabolism